Organism: Salmonella enterica subsp. enterica serovar Dublin str. CT02021853
Category: Metabolite Pathway / Metabolic
Propagated by homology from SMP0000914

Description
The synthesis of amino sugars and nucleotide sugars starts with the phosphorylation of N-Acetylmuramic acid (MurNac) through its transport from the periplasmic space to the cytoplasm. Once in the cytoplasm, MurNac and water undergo a reversible reaction catalyzed by N-acetylmuramic acid 6-phosphate etherase, producing a D-lactic acid and N-Acetyl-D-Glucosamine 6-phosphate. This latter compound can also be introduced into the cytoplasm through a phosphorylating PTS permase in the inner membrane that allows for the transport of N-Acetyl-D-glucosamine from the periplasmic space. N-Acetyl-D-Glucosamine 6-phosphate can also be obtained from chitin dependent reactions. Chitin is hydrated through a bifunctional chitinase to produce chitobiose. This in turn gets hydrated by a beta-hexosaminidase to produce N-acetyl-D-glucosamine. The latter undergoes an atp dependent phosphorylation leading to the production of N-Acetyl-D-Glucosamine 6-phosphate. N-Acetyl-D-Glucosamine 6-phosphate is then be deacetylated in order to produce Glucosamine 6-phosphate through a N-acetylglucosamine-6-phosphate deacetylase. This compound can either be isomerized or deaminated into Beta-D-fructofuranose 6-phosphate through a glucosamine-fructose-6-phosphate aminotransferase and a glucosamine-6-phosphate deaminase respectively. Glucosamine 6-phosphate undergoes a reversible reaction to glucosamine 1 phosphate through a phosphoglucosamine mutase. This compound is then acetylated through a bifunctional protein glmU to produce a N-Acetyl glucosamine 1-phosphate. N-Acetyl glucosamine 1-phosphate enters the nucleotide sugar synthesis by reacting with UTP and hydrogen ion through a bifunctional protein glmU releasing pyrophosphate and a Uridine diphosphate-N-acetylglucosamine.This compound can either be isomerized into a UDP-N-acetyl-D-mannosamine or undergo a reaction with phosphoenolpyruvic acid through UDP-N-acetylglucosamine 1-carboxyvinyltransferase releasing a phosphate and a UDP-N-Acetyl-alpha-D-glucosamine-enolpyruvate. UDP-N-acetyl-D-mannosamine undergoes a NAD dependent dehydrogenation through a UDP-N-acetyl-D-mannosamine dehydrogenase, releasing NADH, a hydrogen ion and a UDP-N-Acetyl-alpha-D-mannosaminuronate, This compound is then used in the production of enterobacterial common antigens. UDP-N-Acetyl-alpha-D-glucosamine-enolpyruvate is reduced through a NADPH dependent UDP-N-acetylenolpyruvoylglucosamine reductase, releasing a NADP and a UDP-N-acetyl-alpha-D-muramate. This compound is involved in the D-glutamine and D-glutamate metabolism.

Pathway: Amino Sugar and Nucleotide Sugar Metabolism III (SMP0436902)